Alanine, aspartate and glutamate metabolism in Thermus thermophilus HB8
Subsystem of KBase model GCF_000091545.1, a genome-scale metabolic model of Thermus thermophilus HB8. It holds 14 reactions and 16 genes.
The model file names no subsystems; reactions are grouped by the subsystem or pathway that their identifiers have in BiGG, VMH, KEGG or MetaCyc, so a group may be only a fragment of its pathway.

- H2O + O2 + L-Aspartate -> NH3 + H2O2 + Oxaloacetate in the cytosol. L-Aspartic acid:oxygen oxidoreductase (deaminating) (EC 1.4.3.16, 1.4.3.2), encoded by TTH_RS04995. KEGG R00357.
- 2-Oxoglutarate + L-Aspartate <-> L-Glutamate + Oxaloacetate in the cytosol. L-Aspartate:2-oxoglutarate aminotransferase (EC 2.6.1.1), encoded by TTH_RS01800 and TTH_RS04785 and aspC. KEGG R00355.
- L-Glutamine + D-fructose-6-phosphate <-> L-Glutamate + D-Glucosamine phosphate in the cytosol. L-glutamine:D-fructose-6-phosphate isomerase (deaminating) (EC 2.6.1.16), encoded by glmS. KEGG R00768.
- 2 H2O + NAD + 1-Pyrroline-5-carboxylate <-> NADH + L-Glutamate + H+ in the cytosol. (S)-1-pyrroline-5-carboxylate:NAD+ oxidoreductase (EC 1.5.1.12), encoded by pruA. KEGG R00707.
- H2O + NAD + L-Glutamate <-> NADH + NH3 + 2-Oxoglutarate + H+ in the cytosol. L-Glutamate:NAD+ oxidoreductase (deaminating) (EC 1.4.1.2, 1.4.1.3, 1.4.1.4), encoded by TTH_RS07985 and TTH_RS07980. KEGG R00243.
- H2O + NADP + L-Glutamate <-> NADPH + NH3 + 2-Oxoglutarate + H+ in the cytosol. L-Glutamate:NADP+ oxidoreductase (deaminating) (EC 1.4.1.3, 1.4.1.4), encoded by TTH_RS07985 and TTH_RS07980. KEGG R00248.
- NADP + 2 L-Glutamate <-> NADPH + 2-Oxoglutarate + L-Glutamine + H+ in the cytosol. L-Glutamate:NADP+ oxidoreductase (transaminating) (EC 1.4.1.13), encoded by TTH_RS07435. KEGG R00114.
- H2O + L-Glutamine -> NH3 + L-Glutamate in the cytosol. L-Glutamine amidohydrolase (EC 3.5.1.2, 3.5.1.38, 6.3.5.4), encoded by TTH_RS09640. KEGG R00256.
- ATP + NH3 + L-Glutamate -> ADP + Phosphate + L-Glutamine + H+ in the cytosol. L-Glutamate:ammonia ligase (ADP-forming) (EC 6.3.1.2), encoded by glnA. KEGG R00253.
- L-Alanine + Glyoxalate <-> Pyruvate + Glycine in the cytosol. L-Alanine:glyoxylate aminotransferase (EC 2.6.1.44), encoded by TTH_RS00910. KEGG R00369.
- H2O + NAD + L-Alanine <-> NADH + NH3 + Pyruvate + H+ in the cytosol. L-Alanine:NAD+ oxidoreductase (deaminating) (EC 1.4.1.1), encoded by TTH_RS07325 and ald. KEGG R00396.
- ATP + L-Aspartate + Citrulline <-> PPi + AMP + 2 H+ + L-Argininosuccinate in the cytosol. L-Citrulline:L-aspartate ligase (AMP-forming) (EC 6.3.4.5), encoded by TTH_RS01500. KEGG R01954.
- L-Argininosuccinate <-> L-Arginine + Fumarate in the cytosol. 2-(Nomega-L-arginino)succinate arginine-lyase (fumarate-forming) (EC 4.3.2.1), encoded by argH. KEGG R01086.
- ATP + NH3 + L-Aspartate -> PPi + AMP + 2 H+ + L-Asparagine in the cytosol. L-Aspartate:ammonia ligase (AMP-forming) (EC 6.3.1.1, 6.3.5.4), no gene assigned. KEGG R00483.

Genes: TTH_RS04995, argH, TTH_RS00910, glmS, pruA, TTH_RS07985, TTH_RS07980, glnA, TTH_RS09640, TTH_RS07325, ald, TTH_RS01800, TTH_RS04785, aspC, TTH_RS01500, TTH_RS07435